A KEGG organism pathway
Organism: Shewanella baltica OS223 (Prokaryotes > Bacteria > other Gammaproteobacteria > Shewanella)
Derived from the reference map by orthology, which does not show that the pathway is active here.

Reaction sequence 1
(1) L-Leucine <=> 4-Methyl-2-oxopentanoate. L-Leucine + 2-Oxoglutarate <=> 4-Methyl-2-oxopentanoate + L-Glutamate (R01090, EC 2.6.1.42). Catalysed by branched-chain amino acid aminotransferase: Sbal223_3951.
(2) 4-Methyl-2-oxopentanoate + Enzyme N6-(lipoyl)lysine => [Dihydrolipoyllysine-residue (2-methylpropanoyl)transferase] S-(3-methylbutanoyl)dihydrolipoyllysine. 4-Methyl-2-oxopentanoate + Thiamin diphosphate <=> 3-Methyl-1-hydroxybutyl-ThPP + CO2 (R07601, EC 1.2.4.4). Catalysed by 2-oxoisovalerate dehydrogenase E1 component subunit alpha: Sbal223_2235; 2-oxoisovalerate dehydrogenase E1 component subunit beta: Sbal223_2234. Then: 3-Methyl-1-hydroxybutyl-ThPP + Enzyme N6-(lipoyl)lysine <=> [Dihydrolipoyllysine-residue (2-methylpropanoyl)transferase] S-(3-methylbutanoyl)dihydrolipoyllysine + Thiamin diphosphate (R07602, EC 1.2.4.4). Catalysed by 2-oxoisovalerate dehydrogenase E1 component subunit alpha: Sbal223_2235; 2-oxoisovalerate dehydrogenase E1 component subunit beta: Sbal223_2234.
(3) [Dihydrolipoyllysine-residue (2-methylpropanoyl)transferase] S-(3-methylbutanoyl)dihydrolipoyllysine => 3-Methylbutanoyl-CoA + Enzyme N6-(dihydrolipoyl)lysine. 3-Methylbutanoyl-CoA + Enzyme N6-(dihydrolipoyl)lysine <=> CoA + [Dihydrolipoyllysine-residue (2-methylpropanoyl)transferase] S-(3-methylbutanoyl)dihydrolipoyllysine (R04097, EC 2.3.1.168). Catalysed by 2-oxoisovalerate dehydrogenase E2 component (dihydrolipoyl transacylase): Sbal223_2233.
(4) Enzyme N6-(dihydrolipoyl)lysine => Enzyme N6-(lipoyl)lysine. Enzyme N6-(dihydrolipoyl)lysine + NAD+ <=> Enzyme N6-(lipoyl)lysine + NADH + H+ (R07618, EC 1.8.1.4). Catalysed by dihydrolipoyl dehydrogenase: Sbal223_3854.
(5) From the product of step 3: 3-Methylbutanoyl-CoA => 3-Methylcrotonyl-CoA. 3-Methylbutanoyl-CoA + FAD <=> 3-Methylcrotonyl-CoA + FADH2 (R04095, EC 1.3.8.4). Catalysed by isovaleryl-CoA dehydrogenase: Sbal223_1530.
(6) 3-Methylcrotonyl-CoA => 3-Methylglutaconyl-CoA. ATP + 3-Methylcrotonyl-CoA + HCO3- <=> ADP + Orthophosphate + 3-Methylglutaconyl-CoA (R04138, EC 6.4.1.4). Catalysed by 3-methylcrotonyl-CoA carboxylase alpha subunit: Sbal223_1527; 3-methylcrotonyl-CoA carboxylase beta subunit: Sbal223_1529.
(7) 3-Methylglutaconyl-CoA <=> (S)-3-Hydroxy-3-methylglutaryl-CoA. (S)-3-Hydroxy-3-methylglutaryl-CoA <=> 3-Methylglutaconyl-CoA + H2O (R02085, EC 4.2.1.18). Catalysed by methylglutaconyl-CoA hydratase: Sbal223_1528.
(8) (S)-3-Hydroxy-3-methylglutaryl-CoA => Acetoacetate. (S)-3-Hydroxy-3-methylglutaryl-CoA <=> Acetyl-CoA + Acetoacetate (R01360, EC 4.1.3.4). Catalysed by hydroxymethylglutaryl-CoA lyase: Sbal223_1526.

Further reactions
  L-Leucine <=> 4-Methyl-2-oxopentanoate. L-Leucine + H2O + NAD+ <=> 4-Methyl-2-oxopentanoate + Ammonia + NADH + H+ (R01088, EC 1.4.1.9). Catalysed by leucine dehydrogenase: Sbal223_1868.
  3-Methyl-2-oxobutanoic acid + Thiamin diphosphate => 2-Methyl-1-hydroxypropyl-ThPP. 3-Methyl-2-oxobutanoic acid + Thiamin diphosphate <=> 2-Methyl-1-hydroxypropyl-ThPP + CO2 (R07599, EC 1.2.4.4). Catalysed by 2-oxoisovalerate dehydrogenase E1 component subunit alpha: Sbal223_2235; 2-oxoisovalerate dehydrogenase E1 component subunit beta: Sbal223_2234.
  2-Methyl-1-hydroxypropyl-ThPP + Enzyme N6-(lipoyl)lysine <=> [Dihydrolipoyllysine-residue (2-methylpropanoyl)transferase] S-(2-methylpropanoyl)dihydrolipoyllysine + Thiamin diphosphate (R07600, EC 1.2.4.4). Catalysed by 2-oxoisovalerate dehydrogenase E1 component subunit alpha: Sbal223_2235; 2-oxoisovalerate dehydrogenase E1 component subunit beta: Sbal223_2234.
  (S)-3-Methyl-2-oxopentanoic acid + Thiamin diphosphate => 2-Methyl-1-hydroxybutyl-ThPP. (S)-3-Methyl-2-oxopentanoic acid + Thiamin diphosphate <=> 2-Methyl-1-hydroxybutyl-ThPP + CO2 (R07603, EC 1.2.4.4). Catalysed by 2-oxoisovalerate dehydrogenase E1 component subunit alpha: Sbal223_2235; 2-oxoisovalerate dehydrogenase E1 component subunit beta: Sbal223_2234.
  Enzyme N6-(lipoyl)lysine + 2-Methyl-1-hydroxybutyl-ThPP => [Dihydrolipoyllysine-residue (2-methylpropanoyl)transferase] S-(2-methylbutanoyl)dihydrolipoyllysine + Thiamin diphosphate. 2-Methyl-1-hydroxybutyl-ThPP + Enzyme N6-(lipoyl)lysine <=> [Dihydrolipoyllysine-residue (2-methylpropanoyl)transferase] S-(2-methylbutanoyl)dihydrolipoyllysine + Thiamin diphosphate (R07604, EC 1.2.4.4). Catalysed by 2-oxoisovalerate dehydrogenase E1 component subunit alpha: Sbal223_2235; 2-oxoisovalerate dehydrogenase E1 component subunit beta: Sbal223_2234.
  [Dihydrolipoyllysine-residue (2-methylpropanoyl)transferase] S-(2-methylbutanoyl)dihydrolipoyllysine => (S)-2-Methylbutanoyl-CoA + Enzyme N6-(dihydrolipoyl)lysine. (S)-2-Methylbutanoyl-CoA + Enzyme N6-(dihydrolipoyl)lysine <=> CoA + [Dihydrolipoyllysine-residue (2-methylpropanoyl)transferase] S-(2-methylbutanoyl)dihydrolipoyllysine (R03174, EC 2.3.1.168). Catalysed by 2-oxoisovalerate dehydrogenase E2 component (dihydrolipoyl transacylase): Sbal223_2233.
  2-Methylbut-2-enoyl-CoA => (2S,3S)-3-Hydroxy-2-methylbutanoyl-CoA. (2S,3S)-3-Hydroxy-2-methylbutanoyl-CoA <=> 2-Methylbut-2-enoyl-CoA + H2O (R04204, EC 4.2.1.17). Catalysed by 3-hydroxyacyl-CoA dehydrogenase / enoyl-CoA hydratase / 3-hydroxybutyryl-CoA epimerase: Sbal223_1598; 3-hydroxyacyl-CoA dehydrogenase / enoyl-CoA hydratase / 3-hydroxybutyryl-CoA epimerase / enoyl-CoA isomerase: Sbal223_0020.
  (2S,3S)-3-Hydroxy-2-methylbutanoyl-CoA <=> 2-Methylacetoacetyl-CoA. (2S,3S)-3-Hydroxy-2-methylbutanoyl-CoA + NAD+ <=> 2-Methylacetoacetyl-CoA + NADH + H+ (R04203, EC 1.1.1.35). Catalysed by 3-hydroxyacyl-CoA dehydrogenase / enoyl-CoA hydratase / 3-hydroxybutyryl-CoA epimerase: Sbal223_1598; 3-hydroxyacyl-CoA dehydrogenase / enoyl-CoA hydratase / 3-hydroxybutyryl-CoA epimerase / enoyl-CoA isomerase: Sbal223_0020.
  2-Methylacetoacetyl-CoA => Propanoyl-CoA + Acetyl-CoA. Propanoyl-CoA + Acetyl-CoA <=> CoA + 2-Methylacetoacetyl-CoA (R00927, EC 2.3.1.16). Catalysed by acetyl-CoA acyltransferase: Sbal223_1597, Sbal223_0019.
  Acetyl-CoA <=> Acetoacetyl-CoA. 2 Acetyl-CoA <=> CoA + Acetoacetyl-CoA (R00238, EC 2.3.1.16, 2.3.1.9). Catalysed by acetyl-CoA C-acetyltransferase: Sbal223_2856; acetyl-CoA acyltransferase: Sbal223_1597, Sbal223_0019.
  [Dihydrolipoyllysine-residue (2-methylpropanoyl)transferase] S-(2-methylpropanoyl)dihydrolipoyllysine => 2-Methylpropanoyl-CoA + Enzyme N6-(dihydrolipoyl)lysine. 2-Methylpropanoyl-CoA + Enzyme N6-(dihydrolipoyl)lysine <=> CoA + [Dihydrolipoyllysine-residue (2-methylpropanoyl)transferase] S-(2-methylpropanoyl)dihydrolipoyllysine (R02662, EC 2.3.1.168). Catalysed by 2-oxoisovalerate dehydrogenase E2 component (dihydrolipoyl transacylase): Sbal223_2233.
  2-Methylprop-2-enoyl-CoA => (S)-3-Hydroxyisobutyryl-CoA. 2-Methylprop-2-enoyl-CoA + H2O <=> (S)-3-Hydroxyisobutyryl-CoA (R04224, EC 4.2.1.17). Catalysed by 3-hydroxyacyl-CoA dehydrogenase / enoyl-CoA hydratase / 3-hydroxybutyryl-CoA epimerase: Sbal223_1598; 3-hydroxyacyl-CoA dehydrogenase / enoyl-CoA hydratase / 3-hydroxybutyryl-CoA epimerase / enoyl-CoA isomerase: Sbal223_0020.
  (S)-3-Hydroxyisobutyrate <=> (S)-Methylmalonate semialdehyde. (S)-3-Hydroxyisobutyrate + NAD+ <=> (S)-Methylmalonate semialdehyde + NADH + H+ (R05066, EC 1.1.1.31). Catalysed by 3-hydroxyisobutyrate dehydrogenase: Sbal223_2851.
  3-Methylcrotonyl-CoA <=> 3-Hydroxyisovaleryl-CoA. 3-Hydroxyisovaleryl-CoA <=> 3-Methylcrotonyl-CoA + H2O (R04137, EC 4.2.1.17). Catalysed by 3-hydroxyacyl-CoA dehydrogenase / enoyl-CoA hydratase / 3-hydroxybutyryl-CoA epimerase: Sbal223_1598; 3-hydroxyacyl-CoA dehydrogenase / enoyl-CoA hydratase / 3-hydroxybutyryl-CoA epimerase / enoyl-CoA isomerase: Sbal223_0020.
  Acetoacetate <=> Acetoacetyl-CoA. Succinyl-CoA + Acetoacetate <=> Succinate + Acetoacetyl-CoA (R00410, EC 2.8.3.5). Catalysed by 3-oxoacid CoA-transferase subunit A: Sbal223_1525; 3-oxoacid CoA-transferase subunit B: Sbal223_1524.
  L-Valine <=> 3-Methyl-2-oxobutanoic acid. L-Valine + 2-Oxoglutarate <=> 3-Methyl-2-oxobutanoic acid + L-Glutamate (R01214, EC 2.6.1.42). Catalysed by branched-chain amino acid aminotransferase: Sbal223_3951.
  L-Valine <=> 3-Methyl-2-oxobutanoic acid. L-Valine + H2O + NAD+ <=> 3-Methyl-2-oxobutanoic acid + Ammonia + NADH + H+ (R01434, EC 1.4.1.9). Catalysed by leucine dehydrogenase: Sbal223_1868.
  2-Methyl-3-oxopropanoate => Propanoyl-CoA. 2-Methyl-3-oxopropanoate + CoA + NAD+ <=> Propanoyl-CoA + CO2 + NADH + H+ (R00922, EC 1.2.1.27). Catalysed by malonate-semialdehyde dehydrogenase (acetylating) / methylmalonate-semialdehyde dehydrogenase: Sbal223_3204, Sbal223_2855.
  L-Isoleucine <=> (S)-3-Methyl-2-oxopentanoic acid. L-Isoleucine + 2-Oxoglutarate <=> (S)-3-Methyl-2-oxopentanoic acid + L-Glutamate (R02199, EC 2.6.1.42). Catalysed by branched-chain amino acid aminotransferase: Sbal223_3951.
  L-3-Aminoisobutanoate <=> (S)-Methylmalonate semialdehyde. L-Alanine + (S)-Methylmalonate semialdehyde <=> Pyruvate + L-3-Aminoisobutanoate (R04187, EC 2.6.1.18). Catalysed by beta-alanine--pyruvate transaminase: Sbal223_3203.
  L-3-Aminoisobutanoate <=> (S)-Methylmalonate semialdehyde. L-3-Aminoisobutanoate + 2-Oxoglutarate <=> (S)-Methylmalonate semialdehyde + L-Glutamate (R04188, EC 2.6.1.22). Catalysed by 4-aminobutyrate aminotransferase / (S)-3-amino-2-methylpropionate transaminase / 5-aminovalerate transaminase: Sbal223_3186.

Name of this pathway: Valine, leucine and isoleucine degradation - Shewanella baltica OS223
KEGG pathway sbp00280
Class: Metabolism > Amino acid metabolism

Modules complete in this genome
  Leucine degradation, leucine => acetoacetate + acetyl-CoA (M00036)
